A KEGG organism pathway
Organism: Chlamydia trachomatis L2b/Ams4 (Prokaryotes > Bacteria > Chlamydiota > Chlamydia)
Projected from a reference pathway through KEGG orthologs, so not all of it need apply to this organism.

[Reaction sequence 1]
Step 1: beta-D-Glucose 6-phosphate => D-Glucono-1,5-lactone 6-phosphate. beta-D-Glucose 6-phosphate + NADP+ <=> D-Glucono-1,5-lactone 6-phosphate + NADPH + H+ (R02736, EC 1.1.1.363, 1.1.1.49). Catalysed by glucose-6-phosphate 1-dehydrogenase: L2BAMS4_00187. Alternatively: beta-D-Glucose 6-phosphate + NAD+ <=> D-Glucono-1,5-lactone 6-phosphate + NADH + H+ (R10907, EC 1.1.1.363). Catalysed by glucose-6-phosphate 1-dehydrogenase: L2BAMS4_00187.
Step 2: D-Glucono-1,5-lactone 6-phosphate => 6-Phospho-D-gluconate. D-Glucono-1,5-lactone 6-phosphate + H2O <=> 6-Phospho-D-gluconate (R02035, EC 3.1.1.31). Catalysed by 6-phosphogluconolactonase: L2BAMS4_00188.
Step 3: 6-Phospho-D-gluconate => D-Ribulose 5-phosphate. 6-Phospho-D-gluconate + NADP+ <=> D-Ribulose 5-phosphate + CO2 + NADPH + H+ (R01528, EC 1.1.1.44). Catalysed by 6-phosphogluconate dehydrogenase: L2BAMS4_00066. Alternatively: 6-Phospho-D-gluconate + NAD+ <=> D-Ribulose 5-phosphate + CO2 + NADH + H+ (R10221, EC 1.1.1.343). Catalysed by 6-phosphogluconate dehydrogenase: L2BAMS4_00066.
Step 4: D-Ribulose 5-phosphate <=> D-Xylulose 5-phosphate (R01529, EC 5.1.3.1). Catalysed by ribulose-phosphate 3-epimerase: L2BAMS4_00123.
Step 5: From the product of step 3: D-Ribulose 5-phosphate <=> D-Ribose 5-phosphate. D-Ribose 5-phosphate <=> D-Ribulose 5-phosphate (R01056, EC 5.3.1.6). Catalysed by ribose 5-phosphate isomerase A: L2BAMS4_00217.
Step 6: D-Ribose 5-phosphate + D-Xylulose 5-phosphate <=> Sedoheptulose 7-phosphate + D-Glyceraldehyde 3-phosphate. Sedoheptulose 7-phosphate + D-Glyceraldehyde 3-phosphate <=> D-Ribose 5-phosphate + D-Xylulose 5-phosphate (R01641, EC 2.2.1.1). Catalysed by transketolase: L2BAMS4_00797.
Step 7: Sedoheptulose 7-phosphate + D-Glyceraldehyde 3-phosphate <=> D-Erythrose 4-phosphate + D-Fructose 6-phosphate (R08575, EC 2.2.1.2). Catalysed by transaldolase: L2BAMS4_00319.
Step 8: D-Erythrose 4-phosphate + D-Xylulose 5-phosphate <=> D-Fructose 6-phosphate + D-Glyceraldehyde 3-phosphate. D-Fructose 6-phosphate + D-Glyceraldehyde 3-phosphate <=> D-Erythrose 4-phosphate + D-Xylulose 5-phosphate (R01067, EC 2.2.1.1). Catalysed by transketolase: L2BAMS4_00797.
Step 9: D-Fructose 6-phosphate <=> alpha-D-Glucose 6-phosphate. alpha-D-Glucose 6-phosphate <=> D-Fructose 6-phosphate (R13199, EC 5.3.1.9). Catalysed by glucose-6-phosphate isomerase: L2BAMS4_00392.
Step 10: alpha-D-Glucose 6-phosphate <=> beta-D-Glucose 6-phosphate (R02739, EC 5.3.1.9). Catalysed by glucose-6-phosphate isomerase: L2BAMS4_00392.

[Further reactions]
- D-Fructose 6-phosphate => D-Fructose 1,6-bisphosphate. ATP + D-Fructose 6-phosphate <=> ADP + D-Fructose 1,6-bisphosphate (R00756, EC 2.7.1.11). Catalysed by 6-phosphofructokinase 1: L2BAMS4_00207.
- D-Fructose 1,6-bisphosphate <=> D-Glyceraldehyde 3-phosphate. D-Fructose 1,6-bisphosphate <=> Glycerone phosphate + D-Glyceraldehyde 3-phosphate (R01068, EC 4.1.2.13). Catalysed by fructose-bisphosphate aldolase, class I: L2BAMS4_00219.
- D-Fructose 6-phosphate <=> D-Fructose 1,6-bisphosphate. Diphosphate + D-Fructose 6-phosphate <=> Orthophosphate + D-Fructose 1,6-bisphosphate (R00764, EC 2.7.1.90). Catalysed by diphosphate-dependent phosphofructokinase: L2BAMS4_00209.
- alpha-D-Glucose 6-phosphate <=> beta-D-Fructose 6-phosphate (R02740, EC 5.3.1.9). Catalysed by glucose-6-phosphate isomerase: L2BAMS4_00392.

The pathway described above: Pentose phosphate pathway - Chlamydia trachomatis L2b/Ams4
KEGG pathway ctls00030
Class: Metabolism > Carbohydrate metabolism

[Modules complete in this genome]
- Pentose phosphate pathway (Pentose phosphate cycle) (M00004)
- Pentose phosphate pathway, oxidative phase, glucose-6P => ribulose-5P (M00006)
- Pentose phosphate pathway, non-oxidative phase, fructose-6P => ribose-5P (M00007)
